Pathway: Metabolic pathways - Nannospalax galili (Upper Galilee mountains blind mole rat) (part 9 of 14)
KEGG pathway ngi01100
Organism: Nannospalax galili (Upper Galilee mountains blind mole rat) (Eukaryotes > Animals > Mammals > Rodents)
Derived from the reference map by orthology, which does not show that the pathway is active here.

## Further reactions
* Hydrogen sulfide <=> S-Sulfanylglutathione. Hydrogen sulfide + Glutathione + Quinone <=> S-Sulfanylglutathione + Hydroquinone (R11929, EC 1.8.5.8). Catalysed by eukaryotic sulfide quinone oxidoreductase: Sqor (103747009).
* S-Sulfanylglutathione <=> Sulfite. S-Sulfanylglutathione + Oxygen + H2O <=> Glutathione + Sulfite (R08678, EC 1.13.11.18). Catalysed by sulfur dioxygenase: Ethe1 (103749149).
* Cob(I)yrinate a,c diamide <=> Adenosyl cobyrinate a,c diamide. Cob(I)yrinate a,c diamide + ATP <=> Adenosyl cobyrinate a,c diamide + Triphosphate (R05220, EC 2.5.1.17). Catalysed by cob(I)alamin adenosyltransferase: Mmab.
* 1-(5'-Phosphoribosyl)-5-amino-4-imidazolecarboxamide <=> 5-Amino-4-imidazolecarboxyamide. 1-(5'-Phosphoribosyl)-5-amino-4-imidazolecarboxamide + Diphosphate <=> 5-Amino-4-imidazolecarboxyamide + 5-Phospho-alpha-D-ribose 1-diphosphate (R04378, EC 2.4.2.7). Catalysed by adenine phosphoribosyltransferase: Aprt, 103747463.
* Hypoxanthine <=> Deoxyinosine. Deoxyinosine + Orthophosphate <=> Hypoxanthine + 2-Deoxy-D-ribose 1-phosphate (R02748, EC 2.4.2.1). Catalysed by purine-nucleoside phosphorylase: Pnp.
* IMP <=> Hypoxanthine. IMP + Diphosphate <=> Hypoxanthine + 5-Phospho-alpha-D-ribose 1-diphosphate (R01132, EC 2.4.2.8). Catalysed by hypoxanthine phosphoribosyltransferase: Hprt1.
* IMP <=> GMP. IMP + Ammonia + NADP+ <=> GMP + NADPH + H+ (R01134, EC 1.7.1.7). Catalysed by GMP reductase: Gmpr2 (103739421), Gmpr (103745155).
* 3-Methyl-2-oxobutanoic acid <=> [Dihydrolipoyllysine-residue (2-methylpropanoyl)transferase] S-(2-methylpropanoyl)dihydrolipoyllysine. 3-Methyl-2-oxobutanoic acid + Enzyme N6-(lipoyl)lysine <=> [Dihydrolipoyllysine-residue (2-methylpropanoyl)transferase] S-(2-methylpropanoyl)dihydrolipoyllysine + CO2 (R01701, EC 1.2.4.4). Catalysed by 2-oxoisovalerate dehydrogenase E1 component subunit alpha: Bckdha.
* 2-Oxobutanoate <=> 2-(alpha-Hydroxypropyl)thiamine diphosphate. 2-Oxobutanoate + Thiamin diphosphate <=> 2-(alpha-Hydroxypropyl)thiamine diphosphate + CO2 (R10996, EC 1.2.4.4). Catalysed by 2-oxoisovalerate dehydrogenase E1 component subunit alpha: Bckdha.
* 2-(alpha-Hydroxypropyl)thiamine diphosphate <=> Enzyme N6-(S-propyldihydrolipoyl)lysine. 2-(alpha-Hydroxypropyl)thiamine diphosphate + Enzyme N6-(lipoyl)lysine <=> Enzyme N6-(S-propyldihydrolipoyl)lysine + Thiamin diphosphate (R10997, EC 1.2.4.4). Catalysed by 2-oxoisovalerate dehydrogenase E1 component subunit alpha: Bckdha.
* (S)-3-Methyl-2-oxopentanoic acid <=> [Dihydrolipoyllysine-residue (2-methylpropanoyl)transferase] S-(2-methylbutanoyl)dihydrolipoyllysine. (S)-3-Methyl-2-oxopentanoic acid + Enzyme N6-(lipoyl)lysine <=> [Dihydrolipoyllysine-residue (2-methylpropanoyl)transferase] S-(2-methylbutanoyl)dihydrolipoyllysine + CO2 (R04225, EC 1.2.4.4). Catalysed by 2-oxoisovalerate dehydrogenase E1 component subunit alpha: Bckdha.
* D-Fructose <=> D-Fructose 6-phosphate. ATP + D-Fructose <=> ADP + D-Fructose 6-phosphate (R00760, EC 2.7.1.1). Catalysed by hexokinase: Hk2, Hk1, Hkdc1, Hk3.
* D-Fructose <=> D-Fructose 1-phosphate. ATP + D-Fructose <=> ADP + D-Fructose 1-phosphate (R00866, EC 2.7.1.3). Catalysed by ketohexokinase: Khk (103735676).
* D-Fructose 1-phosphate <=> Glycerone phosphate. D-Fructose 1-phosphate <=> Glycerone phosphate + D-Glyceraldehyde (R02568, EC 4.1.2.13). Catalysed by fructose-bisphosphate aldolase, class I: Aldoa, Aldoc, Aldob.
* alpha-D-Glucose <=> beta-D-Glucose (R01602, EC 5.1.3.3). Catalysed by aldose 1-epimerase: Galm.
* beta-D-Glucose <=> beta-D-Glucose 6-phosphate. ATP + beta-D-Glucose <=> ADP + beta-D-Glucose 6-phosphate (R01600, EC 2.7.1.1, 2.7.1.2). Catalysed by hexokinase: Hk2, Hk1, Hkdc1, Hk3; glucokinase: Gck.
* beta-D-Glucose <=> beta-D-Glucose 6-phosphate. beta-D-Glucose + ADP <=> beta-D-Glucose 6-phosphate + AMP (R09086, EC 2.7.1.147). Catalysed by ADP-dependent glucokinase: Adpgk.
* alpha-D-Glucose <=> Dextrin. Dextrin + H2O <=> D-Glucose + Dextrin (R01791, EC 3.2.1.10, 3.2.1.3). Catalysed by sucrase-isomaltase: Si (103731721); maltase-glucoamylase: Mgam2 (103724791), Mgam (103726140).
* alpha-D-Glucose 6-phosphate <=> alpha-D-Glucose. alpha-D-Glucose 6-phosphate + H2O <=> alpha-D-Glucose + Orthophosphate (R01788, EC 3.1.3.9). Catalysed by glucose-6-phosphatase: G6pc1 (103735922), G6pc3 (103738281).
* (Man)1 (Ser/Thr)1 <=> (GlcNAc)1 (Man)1 (Ser/Thr)1. UDP-N-acetyl-D-glucosamine + G13027 <=> UDP + G13026 (R07619, EC 2.4.1.-). Catalysed by beta-1,2-N-acetylglucosaminyltransferase: Pomgnt1 (103730307).
* (GlcNAc)1 (Man)1 (Ser/Thr)1 <=> (GlcNAc)2 (Man)1 (Ser/Thr)1. UDP-N-acetyl-D-glucosamine + G13026 <=> UDP + G13028 (R07621, EC 2.4.1.-). Catalysed by mannosyl alpha-1,6-glycoprotein beta-1,6-N-acetyl-glucosaminyltransferase, isozyme B: Mgat5b.
* CTP <=> CMP. CTP + H2O <=> CMP + Diphosphate (R00515, EC 3.6.1.9). Catalysed by ectonucleotide pyrophosphatase/phosphodiesterase family member 1/3: Enpp1, Enpp3.
* CMP <=> Cytidine. CMP + H2O <=> Cytidine + Orthophosphate (R00511, EC 3.1.3.5, 3.1.3.91). Catalysed by 5'-nucleotidase: 103724587, Nt5c1b, Nt5c, Nt5c1a, Nt5dc4, Nt5m, Nt5c2; 5'-nucleotidase: Nt5e; 7-methylguanosine nucleotidase: Nt5c3a (103729465), Nt5c3b (103735874).
* Cytidine <=> Uridine. Cytidine + H2O <=> Uridine + Ammonia (R01878, EC 3.5.4.5). Catalysed by cytidine deaminase: Cda (103738563); cytidine deaminase: Cdadc1 (103727174).
* Malonate <=> Malonyl-CoA. ATP + Malonate + CoA <=> AMP + Diphosphate + Malonyl-CoA (R12300, EC 6.2.1.76, 6.2.1.-). Catalysed by malonyl-CoA/methylmalonyl-CoA synthetase: Acsf3.
* CMP <=> Cytidine. ATP + Cytidine <=> ADP + CMP (R00513, EC 2.7.1.48). Catalysed by uridine kinase: Uck1 (103727616), Uckl1 (103742276), Uck2 (103746124).
* CMP <=> Cytidine. UTP + Cytidine <=> UDP + CMP (R00516). Catalysed by uridine kinase: Uck1, Uckl1, Uck2.
* CMP <=> Cytidine. GTP + Cytidine <=> GDP + CMP (R00517, EC 2.7.1.48). Catalysed by uridine kinase: Uck1, Uckl1, Uck2.
* CMP <=> Cytidine. dATP + Cytidine <=> dADP + CMP (R01548). Catalysed by uridine kinase: Uck1, Uckl1, Uck2.
* CMP <=> Cytidine. dGTP + Cytidine <=> dGDP + CMP (R02091). Catalysed by uridine kinase: Uck1, Uckl1, Uck2.
* CMP <=> Cytidine. dCTP + Cytidine <=> dCDP + CMP (R02371). Catalysed by uridine kinase: Uck1, Uckl1, Uck2.
* CMP <=> Cytidine. dUTP + Cytidine <=> dUDP + CMP (R02372). Catalysed by uridine kinase: Uck1, Uckl1, Uck2.
* CTP <=> CDP. CTP + H2O <=> CDP + Orthophosphate (R00569, EC 3.6.1.5). Catalysed by apyrase: Entpd8, Entpd1, Entpd3.
* CDP <=> CMP. ATP + CMP <=> ADP + CDP (R00512, EC 2.7.4.14). Catalysed by UMP-CMP kinase: Cmpk1; UMP-CMP kinase 2, mitochondrial: Cmpk2.
* CDP <=> CMP. CDP + H2O <=> CMP + Orthophosphate (R00514, EC 3.6.1.5). Catalysed by apyrase: Entpd8, Entpd1, Entpd3.
* dCTP <=> dCMP. dCTP + H2O <=> dCMP + Diphosphate (R01668, EC 3.6.1.12). Catalysed by dCTP diphosphatase: Dctpp1 (103726355).
* UTP <=> UDP. UTP + H2O <=> UDP + Orthophosphate (R00159, EC 3.6.1.5). Catalysed by apyrase: Entpd8, Entpd1, Entpd3.
* dUDP <=> dUMP. ATP + dUMP <=> ADP + dUDP (R02098, EC 2.7.4.9). Catalysed by dTMP kinase: Dtymk.
* dUMP <=> dCMP. dCMP + H2O <=> dUMP + Ammonia (R01663, EC 3.5.4.12). Catalysed by dCMP deaminase: Dctd (103750463).
* L-Lysine + Biotin <=> Biocytin. Biocytin + H2O <=> Biotin + L-Lysine (R01077, EC 3.5.1.12). Catalysed by biotinidase: Btd (103747521).
* D-Proline <=> 1-Pyrroline-2-carboxylate. D-Proline + Oxygen <=> 1-Pyrroline-2-carboxylate + Hydrogen peroxide (R02894, EC 1.4.3.3). Catalysed by D-amino-acid oxidase: Dao.
* Cadaverine <=> 5-Aminopentanal. Cadaverine + H2O + Oxygen <=> 5-Aminopentanal + Ammonia + Hydrogen peroxide (R06740, EC 1.4.3.21). Catalysed by primary-amine oxidase: Aoc2 (103735920), Aoc3 (103735921).
* (S)-2,3,4,5-Tetrahydropyridine-2-carboxylate <=> L-Pipecolate. L-Pipecolate + Oxygen <=> (S)-2,3,4,5-Tetrahydropyridine-2-carboxylate + Hydrogen peroxide (R02204, EC 1.5.3.7). Catalysed by sarcosine oxidase / L-pipecolate oxidase: Pipox.
* L-Serine <=> D-Serine (R00589, EC 5.1.1.18). Catalysed by serine racemase: Srr (103730526).
* L-Serine <=> Dehydroalanine. L-Serine <=> Dehydroalanine + H2O (R00590, EC 4.3.1.17). Catalysed by L-serine/L-threonine ammonia-lyase: Sdsl, Sds.
* L-Serine <=> L-Cysteine. L-Serine + Hydrogen sulfide <=> L-Cysteine + H2O (R00891, EC 4.2.1.22). Catalysed by cystathionine beta-synthase: Cbs.
* L-Serine <=> 5,10-Methylenetetrahydromethanopterin. L-Serine + 5,6,7,8-Tetrahydromethanopterin <=> 5,10-Methylenetetrahydromethanopterin + Glycine + H2O (R09099, EC 2.1.2.1). Catalysed by glycine hydroxymethyltransferase: Shmt1, Shmt2.
* Chitin <=> N-Acetyl-D-glucosamine. Chitin + H2O <=> N-Acetyl-D-glucosamine + Chitin (R01206, EC 3.2.1.14). Catalysed by chitinase: Chit1 (103731859), 103747800, 103747801.
* N-Acetyl-D-glucosamine <=> N-Acetyl-D-mannosamine (R01207, EC 5.1.3.8). Catalysed by N-acylglucosamine 2-epimerase: Renbp (103731209).
* Chitin <=> Chitobiose. Chitin + H2O <=> Chitobiose + Chitin (R02334, EC 3.2.1.14). Catalysed by chitinase: Chit1, 103747800, 103747801.
* Chitobiose <=> N-Acetyl-D-glucosamine. Chitobiose + H2O <=> 2 N-Acetyl-D-glucosamine (R00022, EC 3.2.1.52). Catalysed by hexosaminidase: Hexb, Hexa.
* Uroporphyrinogen I <=> Coproporphyrinogen I. Uroporphyrinogen I <=> Coproporphyrinogen I + 4 CO2 (R04972, EC 4.1.1.37). Catalysed by uroporphyrinogen decarboxylase: Urod.
* Heme <=> Biliverdin. Heme + 3 [Reduced NADPH---hemoprotein reductase] + 3 Oxygen <=> Biliverdin + CO + Fe2+ + 3 [Oxidized NADPH---hemoprotein reductase] + 3 H2O (R00311, EC 1.14.14.18). Catalysed by heme oxygenase 1: Hmox1 (103742105); heme oxygenase 2: Hmox2 (103744546).
* Heme <=> Cytochrome c. Cytochrome c <=> Apocytochrome c + Heme (R02480, EC 4.4.1.17). Catalysed by cytochrome c heme-lyase: 103749976.
* Heme <=> Heme O. Heme + H2O + trans,trans-Farnesyl diphosphate <=> Heme O + Diphosphate (R07411, EC 2.5.1.141). Catalysed by heme o synthase: 103752045.
* Heme O <=> Heme A. Heme O + H2O + 2 Acceptor <=> Heme A + 2 Reduced acceptor (R07412, EC 1.17.99.9). Catalysed by heme a synthase: Cox15 (103733173).
* L-Proline <=> Hydroxyproline. L-Proline + 2-Oxoglutarate + Oxygen <=> Hydroxyproline + Succinate + CO2 (R01252, EC 1.14.11.2). Catalysed by prolyl 4-hydroxylase: P4ha1 (103736955), P4ha2 (103747022), P4ha3 (103749825).
* Hydroxyproline <=> L-1-Pyrroline-3-hydroxy-5-carboxylate. Hydroxyproline + NAD+ <=> L-1-Pyrroline-3-hydroxy-5-carboxylate + NADH + H+ (R03291, EC 1.5.1.2). Catalysed by pyrroline-5-carboxylate reductase: Pycr2, Pycr1, Pycr3.
* Hydroxyproline <=> L-1-Pyrroline-3-hydroxy-5-carboxylate. Hydroxyproline + NADP+ <=> L-1-Pyrroline-3-hydroxy-5-carboxylate + NADPH + H+ (R03293, EC 1.5.1.2). Catalysed by pyrroline-5-carboxylate reductase: Pycr2, Pycr1, Pycr3.
* Hydroxyproline <=> L-1-Pyrroline-3-hydroxy-5-carboxylate. Hydroxyproline + Quinone <=> L-1-Pyrroline-3-hydroxy-5-carboxylate + Hydroquinone (R03295, EC 1.5.5.3). Catalysed by hydroxyproline dehydrogenase: Prodh2 (103729941).
* alpha-D-Ribose 1-phosphate <=> D-Ribose 5-phosphate (R01057, EC 5.4.2.2, 5.4.2.7). Catalysed by phosphoglucomutase: Pgm1; phosphoglucomutase / phosphopentomutase: Pgm2.
* UMP <=> UTP. UTP + H2O <=> UMP + Diphosphate (R00662, EC 3.6.1.9). Catalysed by ectonucleotide pyrophosphatase/phosphodiesterase family member 1/3: Enpp1, Enpp3.
* UMP <=> Uridine. UMP + H2O <=> Uridine + Orthophosphate (R00963, EC 3.1.3.5). Catalysed by 5'-nucleotidase: 103724587, Nt5c1b, Nt5c, Nt5c1a, Nt5dc4, Nt5m, Nt5c2; 5'-nucleotidase: Nt5e.
* UMP <=> Uridine. UTP + Uridine <=> UDP + UMP (R00967). Catalysed by uridine kinase: Uck1, Uckl1, Uck2.
* UMP <=> Uridine. GTP + Uridine <=> GDP + UMP (R00968, EC 2.7.1.48). Catalysed by uridine kinase: Uck1, Uckl1, Uck2.
* UMP <=> Uridine. ITP + Uridine <=> IDP + UMP (R00970). Catalysed by uridine kinase: Uck1, Uckl1, Uck2.
* UMP <=> Uridine. dGTP + Uridine <=> dGDP + UMP (R01880). Catalysed by uridine kinase: Uck1, Uckl1, Uck2.
* UMP <=> Uridine. dTTP + Uridine <=> dTDP + UMP (R02097). Catalysed by uridine kinase: Uck1, Uckl1, Uck2.
* UMP <=> Uridine. dCTP + Uridine <=> dCDP + UMP (R02327). Catalysed by uridine kinase: Uck1, Uckl1, Uck2.
* UMP <=> Uridine. dUTP + Uridine <=> dUDP + UMP (R02332). Catalysed by uridine kinase: Uck1, Uckl1, Uck2.
* Riboflavin <=> FMN. FMN + H2O <=> Riboflavin + Orthophosphate (R00548, EC 3.1.3.2). Catalysed by tartrate-resistant acid phosphatase type 5: Acp5 (103734587); low molecular weight phosphotyrosine protein phosphatase: 103735986, 103747660, Acp1; lysosomal acid phosphatase: Acp2 (103742504).
* FAD <=> FMN. FAD + H2O <=> AMP + FMN (R00160, EC 3.6.1.9). Catalysed by ectonucleotide pyrophosphatase/phosphodiesterase family member 1/3: Enpp1, Enpp3.
* Thiamin diphosphate <=> Thiamin monophosphate. Thiamin diphosphate + H2O <=> Thiamin monophosphate + Orthophosphate (R00615, EC 3.6.1.15). Catalysed by nucleoside-triphosphatase: Ntpcr.
* Thiamin diphosphate <=> Thiamin triphosphate. Thiamin triphosphate + H2O <=> Thiamin diphosphate + Orthophosphate (R00618, EC 3.6.1.28). Catalysed by thiamine-triphosphatase: Thtpa (103739450).
* Thiamin diphosphate <=> Thiamin triphosphate. Thiamin diphosphate + ADP <=> Thiamin triphosphate + AMP (R11319, EC 2.7.4.3). Catalysed by adenylate kinase: Ak1, Ak7, Ak2, Ak4, Ak8, 103742876, Ak5, 108491028.
* 1-Phosphatidyl-D-myo-inositol <=> Inositol 1-phosphate. 1-Phosphatidyl-D-myo-inositol + H2O <=> Inositol 1-phosphate + 1,2-Diacyl-sn-glycerol (R03332, EC 3.1.4.11). Catalysed by phosphatidylinositol phospholipase C, gamma-1: Plcg1; phosphatidylinositol phospholipase C, delta: Plcd4, Plcd3, Plcd1; phosphatidylinositol phospholipase C, beta: Plcb1, Plcb3, Plcb2; phosphatidylinositol phospholipase C, gamma-2: 103725694, Plcg2; phosphatidylinositol phospholipase C, epsilon: Plce1; phosphatidylinositol phospholipase C, zeta: Plcz1; phosphatidylinositol phospholipase C, eta: Plch1, Plch2.
* Inositol 1-phosphate <=> myo-Inositol. Inositol 1-phosphate + H2O <=> myo-Inositol + Orthophosphate (R01185, EC 3.1.3.25). Catalysed by myo-inositol-1(or 4)-monophosphatase: Impa1, Impa2.
* myo-Inositol + CDP-diacylglycerol <=> 1-Phosphatidyl-D-myo-inositol. CDP-diacylglycerol + myo-Inositol <=> CMP + 1-Phosphatidyl-D-myo-inositol (R01802, EC 2.7.8.11). Catalysed by CDP-diacylglycerol--inositol 3-phosphatidyltransferase: Cdipt (103726369).
* 1-Phosphatidyl-D-myo-inositol <=> 1-Phosphatidyl-1D-myo-inositol 3-phosphate. ATP + 1-Phosphatidyl-D-myo-inositol <=> ADP + 1-Phosphatidyl-1D-myo-inositol 3-phosphate (R03362, EC 2.7.1.137, 2.7.1.154). Catalysed by phosphatidylinositol 3-kinase: Pik3c3 (103733619); phosphatidylinositol-4-phosphate 3-kinase: Pik3c2b (103731878), Pik3c2g (103733924), Pik3c2a (103750461).
* 1-Phosphatidyl-D-myo-inositol <=> 1-Phosphatidyl-1D-myo-inositol 3-phosphate. 1-Phosphatidyl-1D-myo-inositol 3-phosphate + H2O <=> 1-Phosphatidyl-D-myo-inositol + Orthophosphate (R03363, EC 3.1.3.64, 3.1.3.67). Catalysed by myotubularin: Mtm1 (103731164); phosphatidylinositol-3,4,5-trisphosphate 3-phosphatase and dual-specificity protein phosphatase PTEN: Pten (103738044).
* 1-Phosphatidyl-D-myo-inositol <=> 1-Phosphatidyl-1D-myo-inositol 4-phosphate. 1-Phosphatidyl-1D-myo-inositol 4-phosphate + H2O <=> 1-Phosphatidyl-D-myo-inositol + Orthophosphate (R11680, EC 3.1.3.-). Catalysed by phosphatidylinositol 4-phosphatase: Sacm1l (103733158); phosphatidylinositol 4-phosphatase: Inpp5f (103729278).
* 1-Phosphatidyl-1D-myo-inositol 4-phosphate <=> 1-Phosphatidyl-D-myo-inositol 4,5-bisphosphate. 1-Phosphatidyl-D-myo-inositol 4,5-bisphosphate + H2O <=> 1-Phosphatidyl-1D-myo-inositol 4-phosphate + Orthophosphate (R04404, EC 3.1.3.36). Catalysed by inositol polyphosphate 5-phosphatase INPP5B/F: Ocrl (103728746), Inpp5b (103747699); inositol polyphosphate 5-phosphatase INPP5E: Inpp5e (103741211); synaptojanin: Synj1 (103736463), Synj2 (103739168).
* 1-Phosphatidyl-1D-myo-inositol 4-phosphate <=> 1-Phosphatidyl-1D-myo-inositol 3,4-bisphosphate. ATP + 1-Phosphatidyl-1D-myo-inositol 4-phosphate <=> ADP + 1-Phosphatidyl-1D-myo-inositol 3,4-bisphosphate (R05795, EC 2.7.1.154). Catalysed by phosphatidylinositol-4-phosphate 3-kinase: Pik3c2b, Pik3c2g, Pik3c2a.
* 1-Phosphatidyl-1D-myo-inositol 3,4-bisphosphate <=> 1-Phosphatidyl-1D-myo-inositol 3-phosphate. 1-Phosphatidyl-1D-myo-inositol 3,4-bisphosphate + H2O <=> 1-Phosphatidyl-1D-myo-inositol 3-phosphate + Orthophosphate (R07299, EC 3.1.3.66). Catalysed by inositol polyphosphate-4-phosphatase: Inpp4b, Inpp4a.
* (GlcN)1 (Ino-P)1 <=> 6-(alpha-D-glucosaminyl)-1D-myo-inositol. G00144 + H2O <=> 6-(alpha-D-glucosaminyl)-1D-myo-inositol + Phosphatidate (R06623, EC 3.1.4.50). Catalysed by glycosylphosphatidylinositol phospholipase D: Gpld1 (103745185).
* (GlcN)1 (Ino(acyl)-P)1 (Man)3 (EtN)1 (P)1 <=> (GlcN)1 (Ino(acyl)-P)1 (Man)4 (EtN)1 (P)1. Dolichyl phosphate D-mannose + G00149 <=> Dolichyl phosphate + G00140 (R07129, EC 2.4.1.-). Catalysed by GPI mannosyltransferase 4: Pigz (103738500).
* (GlcN)1 (Ino(acyl)-P)1 (Man)4 (EtN)1 (P)1 <=> (GlcN)1 (Ino(acyl)-P)1 (Man)4 (EtN)2 (P)2. Phosphatidylethanolamine + G00140 <=> 1,2-Diacyl-sn-glycerol + G00141 (R05923, EC 2.7.-.-). Catalysed by GPI ethanolamine phosphate transferase 2/3 subunit F: Pigf; GPI ethanolamine phosphate transferase 3 subunit O: Pigo.
* (GlcN)1 (Ino(acyl)-P)1 (Man)4 (EtN)2 (P)2 <=> (GlcN)1 (Ino(acyl)-P)1 (Man)4 (EtN)3 (P)3. Phosphatidylethanolamine + G00141 <=> 1,2-Diacyl-sn-glycerol + G00151 (R05924, EC 2.7.-.-). Catalysed by GPI ethanolamine phosphate transferase 2/3 subunit F: Pigf; ethanolamine phosphate transferase 2 subunit G: Pigg.
* Menaquinone <=> Menaquinol. Menaquinone + H+ + NADH <=> Menaquinol + NAD+ (R02964, EC 1.6.5.2). Catalysed by NAD(P)H dehydrogenase (quinone): Nqo1 (103734696), 103734703.
* 2-Polyprenyl-6-methoxyphenol <=> 2-Polyprenyl-6-methoxy-1,4-benzoquinone. 2-Polyprenyl-6-methoxyphenol + Oxygen <=> 2-Polyprenyl-6-methoxy-1,4-benzoquinone + H2O (R08773, EC 1.14.13.-). Catalysed by 4-hydroxy-3-polyprenylbenzoate 5-hydroxylase / 2-methoxy-6-polyprenylphenol 4-hydroxylase: Coq6.
* 2-Polyprenyl-6-methoxy-1,4-benzoquinone <=> 2-Polyprenyl-3-methyl-6-methoxy-1,4-benzoquinone. 2-Polyprenyl-6-methoxy-1,4-benzoquinone + S-Adenosyl-L-methionine <=> 2-Polyprenyl-3-methyl-6-methoxy-1,4-benzoquinone + S-Adenosyl-L-homocysteine (R08774). Catalysed by 2-methoxy-6-polyprenyl-1,4-benzoquinol methylase: Coq5.
* 2-Polyprenyl-3-methyl-6-methoxy-1,4-benzoquinone <=> 2-Polyprenyl-3-methyl-5-hydroxy-6-methoxy-1,4-benzoquinone. 2-Polyprenyl-3-methyl-6-methoxy-1,4-benzoquinone + Reduced acceptor + Oxygen <=> 2-Polyprenyl-3-methyl-5-hydroxy-6-methoxy-1,4-benzoquinone + Acceptor + H2O (R08775, EC 1.14.13.-). Catalysed by 3-demethoxyubiquinol 3-hydroxylase: Coq7.
* L-Homocysteine <=> L-Methionine. S-Methyl-L-methionine + L-Homocysteine <=> 2 L-Methionine (R11063, EC 2.1.1.10). Catalysed by homocysteine S-methyltransferase: Bhmt2 (103750288).
* UDP-glucose <=> D-Glucose 1-phosphate. UDP-glucose + H2O <=> UMP + D-Glucose 1-phosphate (R00287, EC 3.6.1.9). Catalysed by ectonucleotide pyrophosphatase/phosphodiesterase family member 1/3: Enpp1, Enpp3.
* Sucrose <=> D-Glucose + D-Fructose. Sucrose + H2O <=> D-Fructose + D-Glucose (R00801, EC 3.2.1.10, 3.2.1.20, 3.2.1.48). Catalysed by sucrase-isomaltase: Si; maltase-glucoamylase: Mgam2, Mgam; lysosomal alpha-glucosidase: Gaa (103730596); neutral alpha-glucosidase C: Ganc (103744950).
* D-Glucose 1-phosphate <=> alpha-D-Glucose 1,6-bisphosphate. 3-Phospho-D-glyceroyl phosphate + D-Glucose 1-phosphate <=> 3-Phospho-D-glycerate + alpha-D-Glucose 1,6-bisphosphate (R01660, EC 2.7.1.106). Catalysed by glucose-1,6-bisphosphate synthase: Pgm2l1 (103749823).
* alpha,alpha-Trehalose <=> D-Glucose. alpha,alpha-Trehalose + H2O <=> 2 D-Glucose (R00010, EC 3.2.1.28). Catalysed by alpha,alpha-trehalase: Treh (103727874).
* Cellobiose <=> D-Glucose. Cellobiose + H2O <=> 2 D-Glucose (R00306, EC 3.2.1.21). Catalysed by beta-glucosidase: 103737500.
* Cellodextrin <=> Cellobiose. Cellodextrin + (n-2) H2O <=> (n-2) D-Glucose + Cellobiose (R02887, EC 3.2.1.21). Catalysed by beta-glucosidase: 103737500.
* beta-D-Glucoside <=> D-Glucose. beta-D-Glucoside + H2O <=> D-Glucose + ROH (R03527, EC 3.2.1.21). Catalysed by beta-glucosidase: 103737500.
* UDP-glucuronate <=> D-Glucuronate. UDP-glucuronate + H2O <=> UDP + D-Glucuronate (R08615, EC 2.4.1.17). Catalysed by glucuronosyltransferase: 103725531, 103725532, 103731120, 103731152, 103731167, 103731173, 103731320, 103733793, 103735258, 103739357, 103739359, 103739868, 103741264, 103742355, 108490920.
* D-Glucuronolactone <=> D-Glucarate. D-Glucuronolactone + NAD+ + 2 H2O <=> D-Glucarate + NADH + H+ (R02957, EC 1.2.1.3). Catalysed by aldehyde dehydrogenase (NAD+): Aldh3a2, Aldh16a1, Aldh2, Aldh1b1; aldehyde dehydrogenase family 9 member A1: Aldh9a1; aldehyde dehydrogenase family 7 member A1: Aldh7a1.
* L-Arabitol <=> L-Arabinose. L-Arabitol + NAD+ <=> L-Arabinose + NADH + H+ (R01758, EC 1.1.1.21). Catalysed by aldehyde reductase: Akr1b10 (103736560), Akr1b1 (103736561).
* L-Arabitol <=> L-Arabinose. L-Arabitol + NADP+ <=> L-Arabinose + NADPH + H+ (R01759, EC 1.1.1.21). Catalysed by aldehyde reductase: Akr1b10, Akr1b1.
* (GlcNAc)3 (Man)3 (Asn)1 <=> (GlcNAc)3 (LFuc)1 (Man)3 (Asn)1. GDP-L-fucose + G00014 <=> GDP + G10770 (R09319, EC 2.4.1.68). Catalysed by glycoprotein 6-alpha-L-fucosyltransferase: Fut8.
* (Gal)1 (GlcNAc)3 (LFuc)1 (Man)3 (Asn)1 <=> (Gal)1 (GlcNAc)2 (LFuc)1 (Man)3 (Asn)1. G13057 + H2O <=> N-Acetyl-D-glucosamine + G13058 (R09323, EC 3.2.1.52). Catalysed by hexosaminidase: Hexd (103739325).
* Indole-3-acetaldehyde <=> Indole-3-acetate. Indole-3-acetaldehyde + NAD+ + H2O <=> Indole-3-acetate + NADH + H+ (R02678, EC 1.2.1.3). Catalysed by aldehyde dehydrogenase (NAD+): Aldh3a2, Aldh16a1, Aldh2, Aldh1b1; aldehyde dehydrogenase family 9 member A1: Aldh9a1; aldehyde dehydrogenase family 7 member A1: Aldh7a1.
* L-Tryptophan <=> Indolepyruvate. L-Tryptophan + H2O + Oxygen <=> Indolepyruvate + Ammonia + Hydrogen peroxide (R00677, EC 1.4.3.2). Catalysed by L-amino-acid oxidase: 103728550, 103743345, Il4i1.
* 3,4-Dihydroxyphenylacetaldehyde <=> 3,4-Dihydroxyphenylacetate. 3,4-Dihydroxyphenylacetaldehyde + NAD+ + H2O <=> 3,4-Dihydroxyphenylacetate + NADH + H+ (R03300, EC 1.2.1.5). Catalysed by aldehyde dehydrogenase (NAD(P)+): Aldh3a1, Aldh3b1, 103749592.
* 3,4-Dihydroxyphenylacetaldehyde <=> 3,4-Dihydroxyphenylacetate. 3,4-Dihydroxyphenylacetaldehyde + NADP+ + H2O <=> 3,4-Dihydroxyphenylacetate + NADPH + H+ (R03302, EC 1.2.1.5). Catalysed by aldehyde dehydrogenase (NAD(P)+): Aldh3a1, Aldh3b1, 103749592.
* L-Formylkynurenine <=> Formylanthranilate. L-Formylkynurenine + H2O <=> Formylanthranilate + L-Alanine (R03936, EC 3.7.1.3). Catalysed by kynureninase: Kynu.
* Formylanthranilate <=> Anthranilate. Formylanthranilate + H2O <=> Formate + Anthranilate (R00988, EC 3.5.1.9). Catalysed by arylformamidase: 103746016, Afmid.
* Anthranilate <=> L-Kynurenine. L-Kynurenine + H2O <=> Anthranilate + L-Alanine (R00987, EC 3.7.1.3). Catalysed by kynureninase: Kynu.
* L-Kynurenine <=> 4-(2-Aminophenyl)-2,4-dioxobutanoate. L-Kynurenine + 2-Oxoglutarate <=> 4-(2-Aminophenyl)-2,4-dioxobutanoate + L-Glutamate (R01956, EC 2.6.1.7). Catalysed by kynurenine---oxoglutarate transaminase / cysteine-S-conjugate beta-lyase / glutamine---phenylpyruvate transaminase: Kyat3, Kyat1; kynurenine/2-aminoadipate aminotransferase: Aadat.
* 3-Hydroxyanthranilate <=> Cinnavalininate. 2 3-Hydroxyanthranilate + 4 Oxygen <=> Cinnavalininate + 2 Superoxide + 2 Hydrogen peroxide + 2 H+ (R02670, EC 1.11.1.6). Catalysed by catalase: Cat.
* Nicotinate D-ribonucleotide <=> Nicotinate. Nicotinate D-ribonucleotide + Diphosphate + ADP + Orthophosphate <=> Nicotinate + 5-Phospho-alpha-D-ribose 1-diphosphate + ATP + H2O + H+ (R01724, EC 6.3.4.21). Catalysed by nicotinate phosphoribosyltransferase: Naprt (103735289).
* Nicotinamide <=> 1-Methylnicotinamide. S-Adenosyl-L-methionine + Nicotinamide + H+ <=> S-Adenosyl-L-homocysteine + 1-Methylnicotinamide (R01269, EC 2.1.1.1). Catalysed by nicotinamide N-methyltransferase: Nnmt (103729026).
* 1-Methylnicotinamide <=> N1-Methyl-4-pyridone-5-carboxamide. 1-Methylnicotinamide + Oxygen + H2O <=> N1-Methyl-4-pyridone-5-carboxamide + Hydrogen peroxide + H+ (R04085, EC 1.2.3.1). Catalysed by aldehyde oxidase: 103734373, 103734384, Aox1, 103734495.
* 1-Methylnicotinamide <=> N1-Methyl-2-pyridone-5-carboxamide. 1-Methylnicotinamide + Oxygen + H2O <=> N1-Methyl-2-pyridone-5-carboxamide + Hydrogen peroxide + H+ (R08408, EC 1.2.3.1). Catalysed by aldehyde oxidase: 103734373, 103734384, Aox1, 103734495.
* Nicotinate D-ribonucleotide <=> Deamino-NAD+. Deamino-NAD+ + H2O <=> AMP + Nicotinate D-ribonucleotide (R03004, EC 3.6.1.22, 3.6.1.9). Catalysed by ectonucleotide pyrophosphatase/phosphodiesterase family member 1/3: Enpp1, Enpp3; NAD+ diphosphatase: Nudt13 (103736953), Nudt12 (103738179).
* Nicotinate D-ribonucleotide <=> Nicotinate D-ribonucleoside. Nicotinate D-ribonucleotide + H2O <=> Nicotinate D-ribonucleoside + Orthophosphate (R03346, EC 3.1.3.5). Catalysed by 5'-nucleotidase: 103724587, Nt5c1b, Nt5c, Nt5c1a, Nt5dc4, Nt5m, Nt5c2; 5'-nucleotidase: Nt5e.
* Nicotinate D-ribonucleoside <=> Nicotinate. Nicotinate D-ribonucleoside + Orthophosphate <=> Nicotinate + alpha-D-Ribose 1-phosphate + H+ (R02295, EC 2.4.2.1). Catalysed by purine-nucleoside phosphorylase: Pnp.
* Nicotinate D-ribonucleotide <=> Nicotinate D-ribonucleoside. Nicotinate D-ribonucleotide + ADP <=> Nicotinate D-ribonucleoside + ATP (R03347, EC 2.7.1.173). Catalysed by nicotinamide/nicotinate riboside kinase: Nmrk2 (103737270), Nmrk1 (103737707).
* NAD+ <=> Nicotinamide. NAD+ + H2O <=> Nicotinamide + ADP-ribose (R00102, EC 3.2.2.5, 3.2.2.6). Catalysed by ADP-ribosyl cyclase 1: Cd38 (103728882); ADP-ribosyl cyclase 2: Bst1 (103728884); ADP-ribosyltransferase 2 / NAD+ glycohydrolase: 103748863, 103749849; NAD(+) hydrolase SARM1: Sarm1 (103724486).
* NAD+ <=> NADP+. ATP + NAD+ <=> ADP + NADP+ (R00104, EC 2.7.1.23). Catalysed by NAD+ kinase: Nadk2 (103741318), Nadk (103749763).
* NAD+ <=> Nicotinamide. NAD+ + Histone N6-acetyl-L-lysine + H2O <=> Nicotinamide + Histone-L-lysine + O-Acetyl-ADP-ribose + H+ (R10633, EC 2.3.1.286). Catalysed by NAD-dependent protein deacetylase sirtuin 1: Sirt1 (103733767); NAD-dependent protein deacetylase sirtuin 2: Sirt2 (103750724); NAD-dependent protein deacetylase sirtuin 3: Sirt3 (103751056); NAD-dependent protein deacetylase/lipoamidase sirtuin 4: Sirt4 (103739986); NAD-dependent protein deacetylase sirtuin 5: Sirt5 (103732881); NAD-dependent protein deacetylase sirtuin 6: Sirt6 (103737237); NAD-dependent protein deacetylase sirtuin 7: Sirt7 (103730192).
* NAD+ <=> Nicotinamide. NAD+ + Protein N6-acetyl-L-lysine + H2O <=> Nicotinamide + Protein lysine + O-Acetyl-ADP-ribose + H+ (R10634, EC 2.3.1.286). Catalysed by NAD-dependent protein deacetylase sirtuin 1: Sirt1; NAD-dependent protein deacetylase sirtuin 2: Sirt2; NAD-dependent protein deacetylase sirtuin 3: Sirt3; NAD-dependent protein deacetylase/lipoamidase sirtuin 4: Sirt4; NAD-dependent protein deacetylase sirtuin 5: Sirt5; NAD-dependent protein deacetylase sirtuin 6: Sirt6; NAD-dependent protein deacetylase sirtuin 7: Sirt7.
* NAD+ <=> NADP+. NADPH + NAD+ + H+ <=> NADP+ + NADH + H+ (R13176, EC 7.1.1.1). Catalysed by proton-translocating NAD(P)+ transhydrogenase: Nnt (103734034).
* dGDP <=> dGTP. dGTP + Pyruvate <=> dGDP + Phosphoenolpyruvate (R01858, EC 2.7.1.40). Catalysed by pyruvate kinase: Pkm, 103742632; pyruvate kinase isozymes R/L: Pklr.
* dGDP <=> dGMP. ATP + dGMP <=> ADP + dGDP (R02090, EC 2.7.4.8). Catalysed by guanylate kinase: Guk1.
* dCDP <=> dCMP. ATP + dCMP <=> ADP + dCDP (R01665, EC 2.7.4.14). Catalysed by UMP-CMP kinase: Cmpk1; UMP-CMP kinase 2, mitochondrial: Cmpk2.
* dCDP <=> dCMP. dCDP + H2O <=> dCMP + Orthophosphate (R01667, EC 3.6.1.12). Catalysed by dCTP diphosphatase: Dctpp1.
* Links Enzyme N6-(lipoyl)lysine + 4-Methyl-2-oxopentanoate and [Dihydrolipoyllysine-residue (2-methylpropanoyl)transferase] S-(3-methylbutanoyl)dihydrolipoyllysine. 4-Methyl-2-oxopentanoate + Enzyme N6-(lipoyl)lysine <=> [Dihydrolipoyllysine-residue (2-methylpropanoyl)transferase] S-(3-methylbutanoyl)dihydrolipoyllysine + CO2 (R01702, EC 1.2.4.4). Catalysed by 2-oxoisovalerate dehydrogenase E1 component subunit alpha: Bckdha.
* L-Arginine <=> N(omega)-Hydroxyarginine. L-Arginine + Oxygen + NADPH + H+ <=> N(omega)-Hydroxyarginine + NADP+ + H2O (R00558, EC 1.14.13.39). Catalysed by nitric-oxide synthase, brain: Nos1 (103745523); nitric-oxide synthase, inducible: Nos2 (103724501); nitric-oxide synthase, endothelial: Nos3 (103745303).
* N(omega)-Hydroxyarginine <=> Nitric oxide. NADPH + 2 N(omega)-Hydroxyarginine + 2 Oxygen + H+ <=> NADP+ + 2 Nitric oxide + 2 L-Citrulline + 2 H2O (R00111, EC 1.14.13.39). Catalysed by nitric-oxide synthase, brain: Nos1; nitric-oxide synthase, inducible: Nos2; nitric-oxide synthase, endothelial: Nos3.
